Generated by homology with MetaCyc database (JunGeng/Microbiota-D3): dTDP-D-desosamine biosynthesis
Organism: Coprococcus eutactus ATCC 27759
3 reactions and 3 genes.

1. glucose-1-phosphate thymidylyltransferase;dTDP-glucose pyrophosphorylase, EC 2.7.7.24
   alpha-D-glucopyranose 1-phosphate + H+ + dTTP → dTDP-alpha-D-glucose + diphosphate  (system)
   Genes: rfbA

2. dTDP-glucose 4,6-dehydratase;dTDP-D-glucose 4,6-dehydratase;dTDP-glucose-4,6-dehydratase, EC 4.2.1.46
   dTDP-alpha-D-glucose → dTDP-4-dehydro-6-deoxy-alpha-D-glucopyranose + H2O  (system)
   Genes: rfbB

3. dTDP-4-amino-4,6-dideoxy-D-glucose transaminase, EC 2.6.1.33
   2-oxoglutarate + dTDP-viosamine ⇌ dTDP-4-dehydro-6-deoxy-alpha-D-glucopyranose + L-glutamate  (system)
   Genes: NQ536_RS05085